PHAs Metabolism in an organism or community that the file does not name
Subsystem of SRR9206066.asm1 (Gibbons-Lab/2021_microbiome_course_data), a genome-scale metabolic model of an organism or community that the file does not name. It holds 95 reactions and 4 genes.
The model file names no subsystems; reactions are grouped by the subsystem or pathway that their identifiers have in BiGG, VMH, KEGG or MetaCyc, so a group may be only a fragment of its pathway.

1. 3 Hydroxyacyl ACPCoA Transacylase
   (R)-3-Hydroxyoctanoyl-[acyl-carrier protein] + CoA <-> Acyl carrier protein + (R)-Hydroxyoctanoyl-CoA  (cytosol)
   MetaNetX MNXR94875

2. 3 hydroxyacyl Coa dehydratase   3R  3 hydroxyoctanoyl CoA
   (R)-Hydroxyoctanoyl-CoA <-> H2O + Trans-Oct-2-enoyl-CoA  (cytosol)
   Genes: k141_55_173

3. R hydroxy acyl CoA thioesterase  C80
   (R)-Hydroxyoctanoyl-CoA + H2O -> 3 hydroxyoctanoic acid + CoA + H+  (cytosol)

4. R 3 Hydroxyacid Acyl CoA Synthetase  C80
   3 hydroxyoctanoic acid + ATP + CoA -> (R)-Hydroxyoctanoyl-CoA + AMP + Diphosphate  (cytosol)
   Genes: k141_38_82 or k141_43_117

5. 3R  3 Hydroxyacyl CoANADP oxidoreductase, EC 1.1.1.36
   3-Oxooctanoyl-CoA + H+ + NADPH <-> (R)-Hydroxyoctanoyl-CoA + NADP+  (cytosol)
   Genes: k141_42_28
   MetaNetX MNXR104024

6. R 3 Hydroxyacid Acyl CoA Synthetase  C40
   ATP + (R)-3-Hydroxybutanoate + CoA -> (R)-3-Hydroxybutyryl-CoA + AMP + Diphosphate  (cytosol)
   Genes: k141_38_82 or k141_43_117

7. 3R  3 Hydroxyacyl CoANADP oxidoreductase, EC 1.1.1.36
   3-Oxodecanoyl-CoA + H+ + NADPH <-> (R)-Hydroxydecanoyl-CoA + NADP+  (cytosol)
   Genes: k141_42_28
   MetaNetX MNXR104020

8. 3 hydroxyacyl Coa dehydratase   3R  3 hydroxydecanoyl CoA
   (R)-Hydroxydecanoyl-CoA <-> Trans-Dec-2-enoyl-CoA + H2O  (cytosol)
   Genes: k141_55_173

9. R hydroxy acyl CoA thioesterase  C100
   (R)-Hydroxydecanoyl-CoA + H2O -> 3 hydroxydecanoic acid + CoA + H+  (cytosol)

10. R 3 Hydroxyacid Acyl CoA Synthetase  C100
   3 hydroxydecanoic acid + ATP + CoA -> (R)-Hydroxydecanoyl-CoA + AMP + Diphosphate  (cytosol)
   Genes: k141_38_82 or k141_43_117

11. 3R  3 Hydroxyacyl CoANADP oxidoreductase
   3 oxo 4Z decenoyl CoA + H+ + NADPH <-> 3 Hydroxy 4Z decenoyl CoA + NADP+  (cytosol)
   Genes: k141_42_28

12. 3 hydroxyacyl Coa dehydratase   R  3 hydroxy  4Z  decenyl CoA
   3 Hydroxy 4Z decenoyl CoA <-> 2 trans 4 cis decadienoyl CoA + H2O  (cytosol)
   Genes: k141_55_173

13. R hydroxy phenyl acyl CoA thioesterase  C101
   3 Hydroxy 4Z decenoyl CoA + H2O -> 3 Hydroxy 4Z decenic acid + CoA + H+  (cytosol)

14. R 3 Hydroxyacid Acyl CoA Synthetase  C101
   3 Hydroxy 4Z decenic acid + ATP + CoA -> 3 Hydroxy 4Z decenoyl CoA + AMP + Diphosphate  (cytosol)
   Genes: k141_38_82 or k141_43_117

15. R  Hydroxyacyl CoANADP oxidoreductase
   3-Oxododecanoyl-CoA + H+ + NADPH <-> (R)-3-Hydroxydodecanoyl-CoA + NADP+  (cytosol)
   Genes: k141_42_28
   Rhea 45848, 45849; MetaNetX MNXR104021

16. 3 hydroxyacyl Coa dehydratase   3R  3 hydroxydodecanoyl CoA
   (R)-3-Hydroxydodecanoyl-CoA <-> Trans-Dodec-2-enoyl-CoA + H2O  (cytosol)
   Genes: k141_55_173

17. R hydroxy acyl CoA thioesterase  C120
   (R)-3-Hydroxydodecanoyl-CoA + H2O -> 3 Hydroxydodecanoic acid + CoA + H+  (cytosol)

18. R 3 Hydroxyacid Acyl CoA Synthetase  C120
   3 Hydroxydodecanoic acid + ATP + CoA -> (R)-3-Hydroxydodecanoyl-CoA + AMP + Diphosphate  (cytosol)
   Genes: k141_38_82 or k141_43_117

19. R  Hydroxyacyl CoANADP oxidoreductase
   3 oxo 5Z dodedecenyl CoA + H+ + NADPH <-> (R)-Hydroxydodecanoyl-5-en-CoA + NADP+  (cytosol)
   Genes: k141_42_28

20. 3 hydroxyacyl Coa dehydratase   3R  3 hydroxy  5Z  dodedecenyl CoA
   (R)-Hydroxydodecanoyl-5-en-CoA <-> Trans cis dodedeca 2 5 dienoyl CoA + H2O  (cytosol)
   Genes: k141_55_173

21. R hydroxy acyl CoA thioesterase  C121
   (R)-Hydroxydodecanoyl-5-en-CoA + H2O -> 3 Hydroxydodecanoic 5 en acid + CoA + H+  (cytosol)

22. R 3 Hydroxyacid Acyl CoA Synthetase  C121
   3 Hydroxydodecanoic 5 en acid + ATP + CoA -> (R)-Hydroxydodecanoyl-5-en-CoA + AMP + Diphosphate  (cytosol)
   Genes: k141_38_82 or k141_43_117

23. R  Hydroxyacyl CoANADP oxidoreductase
   3 oxo 6Z dodedecenyl CoA + H+ + NADPH <-> 3 hydroxy 6Z dodedecenyl CoA + NADP+  (cytosol)
   Genes: k141_42_28

24. 3 hydroxyacyl Coa dehydratase   R  3 hydroxy  6Z  dodedecenyl CoA
   3 hydroxy 6Z dodedecenyl CoA <-> Trans cis dodedec 2 6 dienoyl CoA + H2O  (cytosol)
   Genes: k141_55_173

25. R hydroxy acyl CoA thioesterase  C121d6
   3 hydroxy 6Z dodedecenyl CoA + H2O -> 3 Hydroxydodecanoic 6 en acid + CoA + H+  (cytosol)

26. R 3 Hydroxyacid Acyl CoA Synthetase  C121d6
   3 Hydroxydodecanoic 6 en acid + ATP + CoA -> 3 hydroxy 6Z dodedecenyl CoA + AMP + Diphosphate  (cytosol)
   Genes: k141_38_82 or k141_43_117

27. 3R  3 Hydroxyacyl CoANADP oxidoreductase, EC 1.1.1.36
   3-Oxotetradecanoyl-CoA + H+ + NADPH <-> (R)-3-hydroxytetradecanoyl-coa + NADP+  (cytosol)
   Genes: k141_42_28
   MetaNetX MNXR104022

28. 3 hydroxyacyl Coa dehydratase   3R  3 hydroxytetradecanoyl CoA
   (R)-3-hydroxytetradecanoyl-coa <-> H2O + Trans-Tetradec-2-enoyl-CoA  (cytosol)
   Genes: k141_55_173

29. R hydroxy acyl CoA thioesterase  C140
   (R)-3-hydroxytetradecanoyl-coa + H2O -> 3 Hydroxytetradecanoic acid + CoA + H+  (cytosol)

30. R 3 Hydroxyacid Acyl CoA Synthetase  C140
   3 Hydroxytetradecanoic acid + ATP + CoA -> (R)-3-hydroxytetradecanoyl-coa + AMP + Diphosphate  (cytosol)
   Genes: k141_38_82 or k141_43_117

31. R  Hydroxyacyl CoANADP oxidoreductase
   3 oxo 5Z tetradecenyl CoA + H+ + NADPH <-> 3 hydroxy 5Z tetradecenyl CoA + NADP+  (cytosol)
   Genes: k141_42_28

32. 3 hydroxyacyl Coa dehydratase   3R  3 hydroxy  5Z  tetradecenyl CoA
   3 hydroxy 5Z tetradecenyl CoA <-> H2O + Trans cis tetradeca 2 5 dienoyl CoA  (cytosol)
   Genes: k141_55_173

33. R hydroxy acyl CoA thioesterase  C141
   3 hydroxy 5Z tetradecenyl CoA + H2O -> 3 hydroxy 5Z tetradecenic acid + CoA + H+  (cytosol)

34. R 3 Hydroxyacid Acyl CoA Synthetase  C141
   3 hydroxy 5Z tetradecenic acid + ATP + CoA -> 3 hydroxy 5Z tetradecenyl CoA + AMP + Diphosphate  (cytosol)
   Genes: k141_38_82 or k141_43_117

35. R  Hydroxyacyl CoANADP oxidoreductase
   3 oxo 7Z tetradecenyl CoA + H+ + NADPH <-> (R)-3-hydroxy-cis-myristol-7-eoyl-CoA + NADP+  (cytosol)
   Genes: k141_42_28

36. 3 hydroxyacyl Coa dehydratase   3R  3 hydroxy  7Z  tetradecenyl CoA
   (R)-3-hydroxy-cis-myristol-7-eoyl-CoA <-> H2O + Trans cis tetradeca 2 7 dienoyl CoA  (cytosol)
   Genes: k141_55_173

37. R hydroxy acyl CoA thioesterase  C141
   (R)-3-hydroxy-cis-myristol-7-eoyl-CoA + H2O -> 3 hydroxy cis myristol 7 en + CoA + H+  (cytosol)

38. R 3 Hydroxyacid Acyl CoA Synthetase  C141
   3 hydroxy cis myristol 7 en + ATP + CoA -> (R)-3-hydroxy-cis-myristol-7-eoyl-CoA + AMP + Diphosphate  (cytosol)
   Genes: k141_38_82 or k141_43_117

39. R  Hydroxyacyl CoANADP oxidoreductase
   3 oxo 5Z 8Z tetradec dienyl CoA + H+ + NADPH <-> 3 hydroxy 5Z 8Z tetradecedienyl CoA + NADP+  (cytosol)
   Genes: k141_42_28

40. 3 hydroxyacyl Coa dehydratase   3R  3 hydroxy 5Z 8Z  tetradecedienyl CoA
   3 hydroxy 5Z 8Z tetradecedienyl CoA <-> H2O + Trans cis cis tetradec 2 5 8 trienoyl CoA  (cytosol)
   Genes: k141_55_173

41. R hydroxy acyl CoA thioesterase  C142
   3 hydroxy 5Z 8Z tetradecedienyl CoA + H2O -> 3 hydroxy 5Z 8Z tetradecedienic acid + CoA + H+  (cytosol)

42. R 3 Hydroxyacid Acyl CoA Synthetase  C142
   3 hydroxy 5Z 8Z tetradecedienic acid + ATP + CoA -> 3 hydroxy 5Z 8Z tetradecedienyl CoA + AMP + Diphosphate  (cytosol)
   Genes: k141_38_82 or k141_43_117

43. 3R  3 Hydroxyacyl CoANADP oxidoreductase, EC 1.1.1.36
   3-Oxohexanoyl-CoA + H+ + NADPH <-> (R)-Hydroxyhexanoyl-CoA + NADP+  (cytosol)
   Genes: k141_42_28
   MetaNetX MNXR104023

44. 3 hydroxyacyl Coa dehydratase   3R  3 hydroxyhexanoyl CoA
   (R)-Hydroxyhexanoyl-CoA <-> H2O + Trans-Hex-2-enoyl-CoA  (cytosol)
   Genes: k141_55_173

45. R hydroxy acyl CoA thioesterase  C60
   (R)-Hydroxyhexanoyl-CoA + H2O -> 3 hydroxyhexanoic acid + CoA + H+  (cytosol)

46. R 3 Hydroxyacid Acyl CoA Synthetase  C60
   3 hydroxyhexanoic acid + ATP + CoA -> (R)-Hydroxyhexanoyl-CoA + AMP + Diphosphate  (cytosol)
   Genes: k141_38_82 or k141_43_117

47. 3R  3 Hydroxyacyl CoANADP oxidoreductase
   3 oxoheptanoyl CoA + H+ + NADPH <-> 3 Hydroxyheptanoyl CoA + NADP+  (cytosol)
   Genes: k141_42_28

48. 3 hydroxyacyl Coa dehydratase   3R  3 hydroxyheptanoyl CoA
   3 Hydroxyheptanoyl CoA <-> H2O + Hep 2 enoyl CoA  (cytosol)
   Genes: k141_55_173

49. R hydroxy acyl CoA thioesterase  C70
   3 Hydroxyheptanoyl CoA + H2O -> 3 hydroxyheptanoic acid + CoA + H+  (cytosol)

50. R 3 Hydroxyacid Acyl CoA Synthetase  C70
   3 hydroxyheptanoic acid + ATP + CoA -> 3 Hydroxyheptanoyl CoA + AMP + Diphosphate  (cytosol)
   Genes: k141_38_82 or k141_43_117

51. 3R  3 Hydroxyacyl CoANADP oxidoreductase
   3 Oxononanoyl CoA + H+ + NADPH <-> 3 Hydroxynonanoyl CoA + NADP+  (cytosol)
   Genes: k141_42_28

52. 3 hydroxyacyl Coa dehydratase   3R  3 hydroxynonanoyl CoA
   3 Hydroxynonanoyl CoA <-> H2O + Nona 2 enoyl CoA  (cytosol)
   Genes: k141_55_173

53. R hydroxy acyl CoA thioesterase  C90
   3 Hydroxynonanoyl CoA + H2O -> 3 hydroxynonanoic acid + CoA + H+  (cytosol)

54. R 3 Hydroxyacid Acyl CoA Synthetase  C90
   3 hydroxynonanoic acid + ATP + CoA -> 3 Hydroxynonanoyl CoA + AMP + Diphosphate  (cytosol)
   Genes: k141_38_82 or k141_43_117

55. R  Hydroxyacyl CoANADP oxidoreductase
   3 Oxophenyldecanoyl CoA + H+ + NADPH <-> 3 Hydroxyphenyldecanoyl CoA + NADP+  (cytosol)
   Genes: k141_42_28

56. 3 hydroxyacyl Coa dehydratase   3R  3 hydroxyphenyldecanoyl CoA
   3 Hydroxyphenyldecanoyl CoA <-> H2O + Phenyl deca 2 enoyl CoA  (cytosol)
   Genes: k141_55_173

57. R hydroxy phenyl acyl CoA thioesterase  Phenyl C100
   3 Hydroxyphenyldecanoyl CoA + H2O -> 3 Hydroxy 10 phenyldecanoic acid + CoA + H+  (cytosol)

58. R 3 Hydroxyacid Acyl CoA Synthetase  Phenyl C100
   3 Hydroxy 10 phenyldecanoic acid + ATP + CoA -> 3 Hydroxyphenyldecanoyl CoA + AMP + Diphosphate  (cytosol)
   Genes: k141_43_117

59. R  Hydroxyacyl CoANADP oxidoreductase
   3 Oxophenylbutanoyl CoA + H+ + NADPH <-> 3 Hydroxyphenylbutanoyl CoA + NADP+  (cytosol)
   Genes: k141_42_28

60. 3 hydroxyacyl Coa dehydratase   3R  3 hydroxyphenylbutanoyl CoA
   3 Hydroxyphenylbutanoyl CoA <-> H2O + 4 Phenyl but 2 enoyl CoA  (cytosol)
   Genes: k141_55_173

61. R hydroxy phenyl acyl CoA thioesterase  Phenyl C40
   3 Hydroxyphenylbutanoyl CoA + H2O -> 3 Hydroxyphenylbutanoic acid + CoA + H+  (cytosol)

62. R 3 Hydroxyacid Acyl CoA Synthetase  Phenyl C40
   3 Hydroxyphenylbutanoic acid + ATP + CoA -> 3 Hydroxyphenylbutanoyl CoA + AMP + Diphosphate  (cytosol)
   Genes: k141_43_117

63. R  Hydroxyacyl CoANADP oxidoreductase
   3 Oxophenylpentanoyl CoA + H+ + NADPH <-> 3 Hydroxyphenylpentanoyl CoA + NADP+  (cytosol)
   Genes: k141_42_28

64. 3 hydroxyacyl Coa dehydratase   3R  3 hydroxyphenylpentanoyl CoA
   3 Hydroxyphenylpentanoyl CoA <-> H2O + Phenyl pent 2 enoyl CoA  (cytosol)
   Genes: k141_55_173

65. R hydroxy phenyl acyl CoA thioesterase  Phenyl C50
   3 Hydroxyphenylpentanoyl CoA + H2O -> 3 Hydroxy 5 phenylpentanoic acic + CoA + H+  (cytosol)

66. R 3 Hydroxyacid Acyl CoA Synthetase  Phenyl C50
   3 Hydroxy 5 phenylpentanoic acic + ATP + CoA -> 3 Hydroxyphenylpentanoyl CoA + AMP + Diphosphate  (cytosol)
   Genes: k141_43_117

67. R  Hydroxyacyl CoANADP oxidoreductase
   3 Oxophenylhexanoyl CoA + H+ + NADPH <-> 3 Hydroxyphenylhexanoyl CoA + NADP+  (cytosol)
   Genes: k141_42_28

68. 3 hydroxyacyl Coa dehydratase   3R  3 hydroxyphenylhexanoyl CoA
   3 Hydroxyphenylhexanoyl CoA <-> H2O + Phenyl hexa 2 enoyl CoA  (cytosol)
   Genes: k141_55_173

69. R hydroxy phenyl acyl CoA thioesterase  Phenyl C60
   3 Hydroxyphenylhexanoyl CoA + H2O -> 3 Hydroxy 6 phenylhexanoic acid + CoA + H+  (cytosol)

70. R 3 Hydroxyacid Acyl CoA Synthetase  Phenyl C60
   3 Hydroxy 6 phenylhexanoic acid + ATP + CoA -> 3 Hydroxyphenylhexanoyl CoA + AMP + Diphosphate  (cytosol)
   Genes: k141_43_117

71. R  Hydroxyacyl CoANADP oxidoreductase
   3 Oxophenylheptanoyl CoA + H+ + NADPH <-> 3 Hydroxyphenylheptanoyl CoA + NADP+  (cytosol)
   Genes: k141_42_28

72. 3 hydroxyacyl Coa dehydratase   3R  3 hydroxyphenylheptanoyl CoA
   3 Hydroxyphenylheptanoyl CoA <-> H2O + Phenyl hepta 2 enoyl CoA  (cytosol)
   Genes: k141_55_173

73. R hydroxy phenyl acyl CoA thioesterase  Phenyl C70
   3 Hydroxyphenylheptanoyl CoA + H2O -> 3 Hydroxy 7 phenylheptanoic acid + CoA + H+  (cytosol)

74. R 3 Hydroxyacid Acyl CoA Synthetase  Phenyl C70
   3 Hydroxy 7 phenylheptanoic acid + ATP + CoA -> 3 Hydroxyphenylheptanoyl CoA + AMP + Diphosphate  (cytosol)
   Genes: k141_43_117

75. R  Hydroxyacyl CoANADP oxidoreductase
   3 Oxophenyloctanoyl CoA + H+ + NADPH <-> 3 Hydroxyphenyloctanoyl CoA + NADP+  (cytosol)
   Genes: k141_42_28

76. 3 hydroxyacyl Coa dehydratase   3R  3 hydroxyphenyloctanoyl CoA
   3 Hydroxyphenyloctanoyl CoA <-> H2O + Phenyl octa 2 enoyl CoA  (cytosol)
   Genes: k141_55_173

77. R hydroxy phenyl acyl CoA thioesterase  Phenyl C80
   3 Hydroxyphenyloctanoyl CoA + H2O -> 3 Hydroxy 8 phenyloctanoic acid + CoA + H+  (cytosol)

78. R 3 Hydroxyacid Acyl CoA Synthetase  Phenyl C80
   3 Hydroxy 8 phenyloctanoic acid + ATP + CoA -> 3 Hydroxyphenyloctanoyl CoA + AMP + Diphosphate  (cytosol)
   Genes: k141_43_117

79. R  Hydroxyacyl CoANADP oxidoreductase
   3 Oxophenylnonanoyl CoA + H+ + NADPH <-> 3 Hydroxyphenylnonanoyl CoA + NADP+  (cytosol)
   Genes: k141_42_28

80. 3 hydroxyacyl Coa dehydratase   3R  3 hydroxyphenylnonanoyl CoA
   3 Hydroxyphenylnonanoyl CoA <-> H2O + Phenyl nona 2 enoyl CoA  (cytosol)
   Genes: k141_55_173

81. R hydroxy phenyl acyl CoA thioesterase  Phenyl C90
   3 Hydroxyphenylnonanoyl CoA + H2O -> 3 Hydroxy 9 phenylnonanoic acid + CoA + H+  (cytosol)

82. R 3 Hydroxyacid Acyl CoA Synthetase  Phenyl C90
   3 Hydroxy 9 phenylnonanoic acid + ATP + CoA -> 3 Hydroxyphenylnonanoyl CoA + AMP + Diphosphate  (cytosol)
   Genes: k141_43_117

83. R  Hydroxyacyl CoANADP oxidoreductase
   3 Oxo 6 acetylthiohexanoyl CoA + H+ + NADPH <-> 3 Hydroxy 6 acetylthiohexanoyl CoA + NADP+  (cytosol)
   Genes: k141_42_28

84. 3 hydroxyacyl Coa dehydratase   3R  3 hydroxy 6 acetylthiohexanoyl CoA
   3 Hydroxy 6 acetylthiohexanoyl CoA <-> 6 acetylthiohex 2 enoyl CoA + H2O  (cytosol)
   Genes: k141_55_173

85. R hydroxy acetylthio acyl CoA thioesterase  Acetylthio C60
   3 Hydroxy 6 acetylthiohexanoyl CoA + H2O -> 3 Hydroxy 6acetylthiohexanoic acid + CoA + H+  (cytosol)

86. R 3 Hydroxyacid Acyl CoA Synthetase  Acetylthio C60
   3 Hydroxy 6acetylthiohexanoic acid + ATP + CoA -> 3 Hydroxy 6 acetylthiohexanoyl CoA + AMP + Diphosphate  (cytosol)
   Genes: k141_43_117

87. R 3 Hydroxyacid Acyl CoA Synthetase  C160
   3 Hydroxyhexadecanoic acid + ATP + CoA -> 3 Hydroxyhexadecanoyl CoA + AMP + Diphosphate  (cytosol)
   Genes: k141_38_82 or k141_43_117

88. 3 hydroxyacyl Coa dehydratase   3R  3 hydroxyhexadecanoyl CoA
   3 Hydroxyhexadecanoyl CoA <-> H2O + Trans-Hexadec-2-enoyl-CoA  (cytosol)
   Genes: k141_55_173

89. R hydroxy acyl CoA thioesterase  C160
   3 Hydroxyhexadecanoyl CoA + H2O -> 3 Hydroxyhexadecanoic acid + CoA + H+  (cytosol)

90. R 3 Hydroxyacid Acyl CoA Synthetase  C50
   3 Hydroxypentanoic acid + ATP + CoA -> 3 Hydroxpypentoyl CoA + AMP + Diphosphate  (cytosol)
   Genes: k141_38_82 or k141_43_117

91. 3 hydroxyacyl Coa dehydratase   3R  3 hydroxypentanoyl CoA
   3 Hydroxpypentoyl CoA <-> H2O + Pent-2-enoyl-CoA  (cytosol)
   Genes: k141_55_173

92. R hydroxy acyl CoA thioesterase  C50
   3 Hydroxpypentoyl CoA + H2O -> 3 Hydroxypentanoic acid + CoA + H+  (cytosol)

93. R 3 Hydroxyacid Acyl CoA Synthetase  Acetylthio C40
   3 Hydroxy 4 acetylthiobutanoic acid + ATP + CoA -> 3 Hydroxy 4 acetylthiobutanyl CoA + AMP + Diphosphate  (cytosol)
   Genes: k141_43_117

94. 3 hydroxyacyl Coa dehydratase   3R  3 hydroxy 4 acetylthiobutanoyl CoA
   3 Hydroxy 4 acetylthiobutanyl CoA <-> 4 acetylthiobut 2 enoyl CoA + H2O  (cytosol)
   Genes: k141_55_173

95. R hydroxy acetylthio acyl CoA thioesterase  Acetylthio C40
   3 Hydroxy 4 acetylthiobutanyl CoA + H2O -> 3 Hydroxy 4 acetylthiobutanoic acid + CoA + H+  (cytosol)